One subsystem of Hyphomicrobium-nitrativorans (paromita98/RECONSTRUCTION-OF-GENOME-SCALE-METABOLIC-MODEL), a genome-scale metabolic model of Hyphomicrobium nitrativorans: 5 reactions and 1 gene.

1. 3-cis-Dodecenoyl-CoA delta3-cis-delta2-trans-isomerase, EC 5.3.3.8
   (3Z)-Dodecenoyl-CoA <=> H+ + (2E)-Dodecenoyl-CoA  (cytosol)
   Genes: NC_022997_1_2403845_2401908

2. cis,cis-3,6-Dodecadienoyl-CoA delta3-cis-delta2-trans-isomerase, EC 5.3.3.8
   cis,cis-3,6-Dodecadienoyl-CoA <=> trans,cis-Lauro-2,6-dienoyl-CoA  (cytosol)
   Genes: NC_022997_1_2403845_2401908

3. hexadecenoyl-coa cis-trans isomerization, EC 5.3.3.8
   Hexadecenoyl-CoA => H+ + (2E)-Hexadecenoyl-CoA  (cytosol)
   Genes: NC_022997_1_2403845_2401908

4. Octadecenoyl-coa cis-trans isomerization, EC 5.3.3.8
   Octadecenoyl-CoA => (2E)-Octadecenoyl-CoA  (cytosol)
   Genes: NC_022997_1_2403845_2401908

5. tetradecenoyl-coa cis-trans isomerization, EC 5.3.3.8
   Tetradecenoyl-CoA => H+ + (2E)-Tetradecenoyl-CoA  (cytosol)
   Genes: NC_022997_1_2403845_2401908

Subsystem: oleate beta-oxidation (isomerase-dependent, yeast)